Cardiolipin Biosynthesis CL(18:2(9Z,12Z)/20:2(11Z,14Z)/20:2(11Z,14Z)/16:0) (SMP0218018)

Organism: Homo sapiens
Category: Metabolite Pathway / Metabolic

Summary
Cardiolipin (CL) is an important component of the inner mitochondrial membrane where it constitutes about 20% of the total lipid composition. It is essential for the optimal function of numerous enzymes that are involved in mitochondrial energy metabolism (Wikipedia). Cardiolipin biosynthesis occurs mainly in the mitochondria, but there also exists an alternative synthesis route for CDP-diacylglycerol that takes place in the endoplasmic reticulum. This second route may supplement this pathway. All membrane-localized enzymes are coloured dark green in the image. First, dihydroxyacetone phosphate (or glycerone phosphate) from glycolysis is used by the cytosolic enzyme glycerol-3-phosphate dehydrogenase [NAD(+)] to synthesize sn-glycerol 3-phosphate. Second, the mitochondrial outer membrane enzyme glycerol-3-phosphate acyltransferase esterifies an acyl-group to the sn-1 position of sn-glycerol 3-phosphate to form 1-acyl-sn-glycerol 3-phosphate (lysophosphatidic acid or LPA). Third, the enzyme 1-acyl-sn-glycerol-3-phosphate acyltransferase converts LPA into phosphatidic acid (PA or 1,2-diacyl-sn-glycerol 3-phosphate) by esterifying an acyl-group to the sn-2 position of the glycerol backbone. PA is then transferred to the inner mitochondrial membrane to continue cardiolipin synthesis. Fourth, magnesium-dependent phosphatidate cytidylyltransferase catalyzes the conversion of PA into CDP-diacylglycerol. Fifth, CDP-diacylglycerol--glycerol-3-phosphate 3-phosphatidyltransferase synthesizes phosphatidylglycerophosphate (PGP). Sixth, phosphatidylglycerophosphatase and protein-tyrosine phosphatase dephosphorylates PGP to form phosphatidylglycerol (PG). Last, cardiolipin synthase catalyzes the synthesis of cardiolipin by transferring a phosphatidyl group from a second CDP-diacylglycerol to PG. It requires a divalent metal cation cofactor.

References
PMID 16678169, PMID 21173190, PMID 22409430, PMID 16460752, PMID 24549054, PMID 7772607, PMID 14702039, PMID 17974005